One subsystem of GCA_002959915.1 (dienerlab/2026_strain_course), a genome-scale metabolic model of an organism or community that the file does not name: 76 reactions and 6 genes.

reaction | equation | compartment | EC | gene rule | PMID
6-Carboxyhexanoyl-CoA:L-alanine C-carboxyhexanoyltransferase (decarboxylating) | H+ + L-Alanine + Pimeloyl-CoA -> CO2 + CoA + 8-Amino-7-oxononanoate | cytosol | 2.3.1.47 | PPDE01000008_1_400 | -
Dodecanoyl-[acyl-carrier protein]:malonyl-CoA C-acyltransferase(decarboxylating, oxoacyl- and enoyl-reducing) | H+ + NADH + (2E)-Dodecenoyl-[acp] -> NAD + Dodecanoyl-ACP | cytosol | 1.3.1.9 | PPDE01000008_1_87 or PPDE01000008_1_94 | -
dodecanoyl-[acyl-carrier-protein]:malonyl-[acyl-carrier-protein] C-acyltransferase (decarboxylating) | H+ + Dodecanoyl-ACP + Malonyl-acyl-carrierprotein- -> CO2 + 3-oxotetradecanoyl-acp + ACP | cytosol | 2.3.1.179, 2.3.1.41 | PPDE01000008_1_93 or PPDE01000008_1_99 | -
(3R)-3-Hydroxytetradecanoyl-[acyl-carrier-protein]:NADP+ oxidoreductase | NADP + HMA <-> H+ + NADPH + 3-oxotetradecanoyl-acp | cytosol | 1.1.1.100 | PPDE01000008_1_96 | -
(3R)-3-Hydroxybutanoyl-[acyl-carrier-protein] hydro-lyase | (R)-3-Hydroxybutanoyl-[acyl-carrier protein] -> H2O + But-2-enoyl-[acyl-carrier protein] | cytosol | 4.2.1.59 | - | -
Butyryl-[acyl-carrier protein]:malonyl-CoA C-acyltransferase(decarboxylating, oxoacyl- and enoyl-reducing) | H+ + NADH + But-2-enoyl-[acyl-carrier protein] -> NAD + Butyryl-ACP | cytosol | 1.3.1.9 | PPDE01000008_1_87 or PPDE01000008_1_94 | -
butyryl-[acyl-carrier protein]:malonyl-[acyl-carrier-protein] C-acyltransferase (decarboxylating) | H+ + Butyryl-ACP + Malonyl-acyl-carrierprotein- -> CO2 + 3-Oxohexanoyl-[acp] + ACP | cytosol | 2.3.1.179, 2.3.1.41 | PPDE01000008_1_93 or PPDE01000008_1_99 | -
(3R)-3-Hydroxyhexanoyl-[acyl-carrier-protein]:NADP+ oxidoreductase | NADP + D-3-Hydroxyhexanoyl-[acp] <-> H+ + NADPH + 3-Oxohexanoyl-[acp] | cytosol | 1.1.1.100 | PPDE01000008_1_96 | -
3-hydroxyacyl-[acyl-carrier-protein] dehydratase (n-C4:0) | (R)-3-Hydroxyacyl-[acyl-carrier protein] <-> H2O + But-2-enoyl-[acyl-carrier protein] | cytosol | 4.2.1.59 | - | -
(3R)-3-Hydroxybutanoyl-[acyl-carrier-protein] hydro-lyase | D-3-Hydroxyhexanoyl-[acp] <-> H2O + (2E)-Hexenoyl-[acp] | cytosol | 4.2.1.59 | - | -
Hexanoyl-[acyl-carrier protein]:malonyl-CoA C-acyltransferase(decarboxylating, oxoacyl- and enoyl-reducing) | H+ + NADH + (2E)-Hexenoyl-[acp] -> NAD + Hexanoyl-ACP | cytosol | 1.3.1.9 | PPDE01000008_1_87 or PPDE01000008_1_94 | -
hexanoyl-[acyl-carrier protein]:malonyl-[acyl-carrier-protein] C-acyltransferase (decarboxylating) | H+ + Hexanoyl-ACP + Malonyl-acyl-carrierprotein- -> CO2 + 3-oxooctanoyl-acp + ACP | cytosol | 2.3.1.179, 2.3.1.41 | PPDE01000008_1_93 or PPDE01000008_1_99 | -
(3R)-3-Hydroxyoctanoyl-[acyl-carrier-protein]:NADP+ oxidoreductase | NADP + (R)-3-Hydroxyoctanoyl-[acyl-carrier protein] <-> H+ + NADPH + 3-oxooctanoyl-acp | cytosol | 1.1.1.100 | PPDE01000008_1_96 | -
(3R)-3-Hydroxypalmitoyl-[acyl-carrier-protein] hydro-lyase | R-3-hydroxypalmitoyl-acyl-carrierprotein- <-> H2O + (2E)-Hexadecenoyl-[acp] | cytosol | 4.2.1.59 | - | -
Hexadecanoyl-[acyl-carrier protein]:malonyl-CoA C-acyltransferase(decarboxylating, oxoacyl- and enoyl-reducing) | H+ + NADH + (2E)-Hexadecenoyl-[acp] -> NAD + hexadecanoyl-acp | cytosol | 1.3.1.9 | PPDE01000008_1_87 or PPDE01000008_1_94 | -
trans hexadecenoyl-[acp] reductase | H+ + NADH + (2E)-Hexadecenoyl-[acp] -> NAD + Palmitoyl-ACP | cytosol | 1.3.1.9 | PPDE01000008_1_87 or PPDE01000008_1_94 | -
3-oxoacyl-[acyl-carrier-protein] synthase (n-C18:0) | H+ + Malonyl-acyl-carrierprotein- + Palmitoyl-ACP -> CO2 + ACP + 3-Oxooctadecanoyl-[acyl-carrier protein] | cytosol | 2.3.1.179, 2.3.1.41 | PPDE01000008_1_99 | -
3-oxoacyl-[acyl-carrier-protein] reductase (n-C18:0) | H+ + NADPH + 3-Oxooctadecanoyl-[acyl-carrier protein] <-> NADP + R-3-Hydroxyoctadecanoyl-acyl-carrierprotein- | cytosol | 1.1.1.100 | PPDE01000008_1_96 | -
3-hydroxyacyl-[acyl-carrier-protein] dehydratase (n-C18:0) | R-3-Hydroxyoctadecanoyl-acyl-carrierprotein- -> H2O + trans-octadec-2-enoyl-[acyl-carrier protein] | cytosol | 4.2.1.59 | - | -
(3R)-3-Hydroxybutanoyl-[acyl-carrier-protein] hydro-lyase | (R)-3-Hydroxyoctanoyl-[acyl-carrier protein] -> H2O + (2E)-Octenoyl-[acp] | cytosol | 4.2.1.59 | - | -
Octanoyl-[acyl-carrier protein]:malonyl-CoA C-acyltransferase(decarboxylating, oxoacyl- and enoyl-reducing) | H+ + NADH + (2E)-Octenoyl-[acp] -> NAD + Octanoyl-ACP | cytosol | 1.3.1.9 | PPDE01000008_1_87 or PPDE01000008_1_94 | -
Octanoyl-[acyl-carrier protein]:malonyl-[acyl-carrier-protein] C-acyltransferase (decarboxylating) | H+ + Octanoyl-ACP + Malonyl-acyl-carrierprotein- -> CO2 + 3-oxodecanoyl-acp + ACP | cytosol | 2.3.1.179, 2.3.1.41 | PPDE01000008_1_93 or PPDE01000008_1_99 | -
(3R)-3-Hydroxydecanoyl-[acyl-carrier-protein]:NADP+ oxidoreductase | H+ + NADPH + 3-oxodecanoyl-acp -> NADP + (R)-3-Hydroxydecanoyl-[acyl-carrier protein] | cytosol | 1.1.1.100 | PPDE01000008_1_96 | -
(3R)-3-Hydroxybutanoyl-[acyl-carrier-protein] hydro-lyase | (R)-3-Hydroxydecanoyl-[acyl-carrier protein] <-> H2O + (2E)-Decenoyl-[acp] | cytosol | 4.2.1.59 | - | -
Decanoyl-[acyl-carrier protein]:malonyl-CoA C-acyltransferase(decarboxylating, oxoacyl- and enoyl-reducing) | H+ + NADH + (2E)-Decenoyl-[acp] -> NAD + Decanoyl-ACP | cytosol | 1.3.1.9 | PPDE01000008_1_87 or PPDE01000008_1_94 | -
Decanoyl-[acyl-carrier protein]:malonyl-[acyl-carrier-protein] C-acyltransferase (decarboxylating) | H+ + Decanoyl-ACP + Malonyl-acyl-carrierprotein- -> CO2 + 3-oxododecanoyl-acp + ACP | cytosol | 2.3.1.179, 2.3.1.41 | PPDE01000008_1_93 or PPDE01000008_1_99 | -
(3R)-3-Hydroxydodecanoyl-[acyl-carrier-protein]:NADP+ oxidoreductase | NADP + D-3-Hydroxydodecanoyl-[acp] <-> H+ + NADPH + 3-oxododecanoyl-acp | cytosol | 1.1.1.100 | PPDE01000008_1_96 | -
(3R)-3-Hydroxypalmitoyl-[acyl-carrier-protein] hydro-lyase | HMA <-> H2O + (2E)-Tetradecenoyl-[acp] | cytosol | 4.2.1.59 | - | -
Tetradecanoyl-[acyl-carrier protein]:malonyl-CoA C-acyltransferase(decarboxylating, oxoacyl- and enoyl-reducing) | H+ + NADH + (2E)-Tetradecenoyl-[acp] -> NAD + Myristoyl-ACP | cytosol | 1.3.1.9 | PPDE01000008_1_87 or PPDE01000008_1_94 | -
Tetradecanoyl-[acyl-carrier protein]:malonyl-[acyl-carrier-protein] C-acyltransferase (decarboxylating) | H+ + Myristoyl-ACP + Malonyl-acyl-carrierprotein- -> CO2 + 3-oxohexadecanoyl-acp + ACP | cytosol | 2.3.1.179, 2.3.1.41 | PPDE01000008_1_93 or PPDE01000008_1_99 | -
(3R)-3-Hydroxypalmitoyl-[acyl-carrier-protein]:NADP+ oxidoreductase | NADP + R-3-hydroxypalmitoyl-acyl-carrierprotein- <-> H+ + NADPH + 3-oxohexadecanoyl-acp | cytosol | 1.1.1.100 | PPDE01000008_1_96 | -
(3R)-3-Hydroxybutanoyl-[acyl-carrier protein]:NADP+ oxidoreductase | NADP + (R)-3-Hydroxybutanoyl-[acyl-carrier protein] <-> H+ + NADPH + Acetoacetyl-ACP | cytosol | 1.1.1.100 | PPDE01000008_1_96 | -
Acyl-[acyl-carrier-protein]:malonyl-[acyl-carrier-protein] C-acyltransferase (decarboxylating) | H+ + Malonyl-acyl-carrierprotein- + Acetyl-ACP -> CO2 + Acetoacetyl-ACP + ACP | cytosol | 2.3.1.179, 2.3.1.41 | PPDE01000008_1_93 or PPDE01000008_1_99 | -
4-methyl-3-oxo-hexanoyl-ACP:NADP+ oxidoreductase | H+ + NADPH + 4-methyl-3-oxo-hexanoyl-ACP <-> NADP + 4-methyl-3-hydroxy-hexanoyl-ACP | cytosol | 1.1.1.100 | PPDE01000008_1_96 | -
6-methyl-3-oxo-octanoyl-ACP:NADP+ oxidoreductase | H+ + NADPH + 6-methyl-3-oxo-octanoyl-ACP <-> NADP + 6-methyl-3-hydroxy-octanoyl-ACP | cytosol | 1.1.1.100 | PPDE01000008_1_96 | -
8-methyl-3-oxo-decanoyl-ACP:NADP+ oxidoreductase | H+ + NADPH + 8-methyl-3-oxo-decanoyl-ACP <-> NADP + 8-methyl-3-hydroxy-decanoyl-ACP | cytosol | 1.1.1.100 | PPDE01000008_1_96 | -
10-methyl-3-oxo-dodecanoyl-ACP:NADP+ oxidoreductase | H+ + NADPH + 10-methyl-3-oxo-dodecanoyl-ACP <-> NADP + 10-methyl-3-hydroxy-dodecanoyl-ACP | cytosol | 1.1.1.100 | PPDE01000008_1_96 | -
12-methyl-3-oxo-tetra-decanoyl-ACP:NADP+ oxidoreductase | H+ + NADPH + 12-methyl-3-oxo-tetra-decanoyl-ACP <-> NADP + 12-methyl-3-hydroxy-tetra-decanoyl-ACP | cytosol | 1.1.1.100 | PPDE01000008_1_96 | -
14-methyl-3-oxo-hexa-decanoyl-ACP:NADP+ oxidoreductase | H+ + NADPH + 14-methyl-3-oxo-hexa-decanoyl-ACP <-> NADP + 14-methyl-3-hydroxy-hexa-decanoyl-ACP | cytosol | 1.1.1.100 | PPDE01000008_1_96 | -
5-methyl-3-oxo-hexanoyl-ACP:NADP+ oxidoreductase | H+ + NADPH + 5-methyl-3-oxo-hexanoyl-ACP <-> NADP + 5-methyl-3-hydroxy-hexanoyl-ACP | cytosol | 1.1.1.100 | PPDE01000008_1_96 | -
7-methyl-3-oxo-octanoyl-ACP:NADP+ oxidoreductase | H+ + NADPH + 7-methyl-3-oxo-octanoyl-ACP <-> NADP + 7-methyl-3-hydroxy-octanoyl-ACP | cytosol | 1.1.1.100 | PPDE01000008_1_96 | -
9-methyl-3-oxo-decanoyl-ACP:NADP+ oxidoreductase | H+ + NADPH + 9-methyl-3-oxo-decanoyl-ACP <-> NADP + 9-methyl-3-hydroxy-decanoyl-ACP | cytosol | 1.1.1.100 | PPDE01000008_1_96 | -
11-methyl-3-oxo-dodecanoyl-ACP:NADP+ oxidoreductase | H+ + NADPH + 11-methyl-3-oxo-dodecanoyl-ACP <-> NADP + 11-methyl-3-hydroxy-dodecanoyl-ACP | cytosol | 1.1.1.100 | PPDE01000008_1_96 | -
13-methyl-3-oxo-tetra-decanoyl-ACP:NADP+ oxidoreductase | H+ + NADPH + 13-methyl-3-oxo-tetra-decanoyl-ACP <-> NADP + 13-methyl-3-hydroxy-tetra-decanoyl-ACP | cytosol | 1.1.1.100 | PPDE01000008_1_96 | -
15-methyl-3-oxo-hexa-decanoyl-ACP:NADP+ oxidoreductase | H+ + NADPH + 15-methyl-3-oxo-hexa-decanoyl-ACP <-> NADP + 15-methyl-3-hydroxy-hexa-decanoyl-ACP | cytosol | 1.1.1.100 | PPDE01000008_1_96 | -
4-methyl-3-oxo-pentanoyl-ACP:NADP+ oxidoreductase | H+ + NADPH + 4-methyl-3-oxo-pentanoyl-ACP <-> NADP + 4-methyl-3-hydroxy-pentanoyl-ACP | cytosol | 1.1.1.100 | PPDE01000008_1_96 | -
6-methyl-3-oxo-heptanoyl-ACP:NADP+ oxidoreductase | H+ + NADPH + 6-methyl-3-oxo-heptanoyl-ACP <-> NADP + 6-methyl-3-hydroxy-heptanoyl-ACP | cytosol | 1.1.1.100 | PPDE01000008_1_96 | -
8-methyl-3-oxo-nonanoyl-ACP:NADP+ oxidoreductase | H+ + NADPH + 8-methyl-3-oxo-nonanoyl-ACP <-> NADP + 8-methyl-3-hydroxy-nonanoyl-ACP | cytosol | 1.1.1.100 | PPDE01000008_1_96 | -
10-methyl-3-oxo-undecanoyl-ACP:NADP+ oxidoreductase | H+ + NADPH + 10-methyl-3-oxo-undecanoyl-ACP <-> NADP + 10-methyl-3-hydroxy-undecanoyl-ACP | cytosol | 1.1.1.100 | PPDE01000008_1_96 | -
12-methyl-3-oxo-tridecanoyl-ACP:NADP+ oxidoreductase | H+ + NADPH + 12-methyl-3-oxo-tridecanoyl-ACP <-> NADP + 12-methyl-3-hydroxy-tridecanoyl-ACP | cytosol | 1.1.1.100 | PPDE01000008_1_96 | -
14-methyl-3-oxo-pentadecanoyl-ACP:NADP+ oxidoreductase | H+ + NADPH + 14-methyl-3-oxo-pentadecanoyl-ACP <-> NADP + 14-methyl-3-hydroxy-pentadecanoyl-ACP | cytosol | 1.1.1.100 | PPDE01000008_1_96 | -
3-Hydroxyoctodecanoyl-ACP:NADP+ oxidoreductase | H+ + NADPH + 3-Oxooctodecanoyl-ACP <-> NADP + 3-Hydroxyoctodecanoyl-ACP | cytosol | 1.1.1.100 | PPDE01000008_1_96 | -
acyl-[acyl-carrier-protein]:NAD+ oxidoreductase | H+ + NADH + trans-2,3-Dehydroacyl-[acyl-carrier protein] -> NAD + Acyl-[acyl-carrier protein] | cytosol | 1.3.1.9 | PPDE01000008_1_87 or PPDE01000008_1_94 | -
(3R)-3-Hydroxypalmitoyl-[acyl-carrier protein] hydro-lyase | R-3-hydroxypalmitoyl-acyl-carrierprotein- <-> H2O + 2-Hexadecenoyl-[acyl-carrier protein] | cytosol | 4.2.1.59 | - | -
rxn07579 | H+ + NADH + (2E)-Octadecenoyl-[acp] -> NAD + Stearoyl-[acyl-carrier protein] | cytosol | 1.3.1.9 | PPDE01000008_1_87 or PPDE01000008_1_94 | -
3-oxoacyl-[acyl-carrier-protein] synthase (n-C12:1) | H+ + Malonyl-acyl-carrierprotein- + cis-dec-3-enoyl-[acyl-carrier protein] -> CO2 + ACP + 3-oxo-cis-dodec-5-enoyl-[acyl-carrier protein] | cytosol | 2.3.1.179, 2.3.1.41 | PPDE01000008_1_99 | -
3-oxoacyl-[acyl-carrier-protein] reductase (n-C12:1) | H+ + NADPH + 3-oxo-cis-dodec-5-enoyl-[acyl-carrier protein] <-> NADP + (R)-3-hydroxy-cis-dodec-5-enoyl-[acyl-carrier protein] | cytosol | 1.1.1.100 | PPDE01000008_1_96 | -
3-hydroxyacyl-[acyl-carrier-protein] dehydratase (n-C12:1) | (R)-3-hydroxy-cis-dodec-5-enoyl-[acyl-carrier protein] -> H2O + trans-3-cis-5-dodecenoyl-[acyl-carrier protein] | cytosol | 4.2.1.59 | - | -
enoyl-[acyl-carrier-protein] reductase (NADH) (n-C12:1) | H+ + NADH + trans-3-cis-5-dodecenoyl-[acyl-carrier protein] <-> NAD + cis-dodec-5-enoyl-[acyl-carrier protein] | cytosol | 1.3.1.9 | PPDE01000008_1_87 or PPDE01000008_1_94 | -
3-oxoacyl-[acyl-carrier-protein] synthase (n-C14:1) | H+ + Malonyl-acyl-carrierprotein- + cis-dodec-5-enoyl-[acyl-carrier protein] -> CO2 + ACP + 3-oxo-cis-myristol-7-eoyl-[acyl-carrier protein] | cytosol | 2.3.1.179, 2.3.1.41 | PPDE01000008_1_99 | -
3-oxoacyl-[acyl-carrier-protein] reductase (n-C14:1) | H+ + NADPH + 3-oxo-cis-myristol-7-eoyl-[acyl-carrier protein] <-> NADP + (R)-3-hydroxy-cis-myristol-7-eoyl-[acyl-carrier protein] | cytosol | 1.1.1.100 | PPDE01000008_1_96 | -
3-hydroxyacyl-[acyl-carrier-protein] dehydratase (n-C14:1) | (R)-3-hydroxy-cis-myristol-7-eoyl-[acyl-carrier protein] -> H2O + trans-3-cis-7-myristoleoyl-[acyl-carrier protein] | cytosol | 4.2.1.59 | - | -
enoyl-[acyl-carrier-protein] reductase (NADH) (n-C14:1) | H+ + NADH + trans-3-cis-7-myristoleoyl-[acyl-carrier protein] <-> NAD + Tetradecenoyl-ACP | cytosol | 1.3.1.9 | PPDE01000008_1_87 or PPDE01000008_1_94 | -
3-oxoacyl-[acyl-carrier-protein] synthase (n-C16:1) | H+ + Malonyl-acyl-carrierprotein- + Tetradecenoyl-ACP -> CO2 + ACP + 3-oxo-cis-palm-9-eoyl-[acyl-carrier protein] | cytosol | 2.3.1.179, 2.3.1.41 | PPDE01000008_1_99 | -
3-oxoacyl-[acyl-carrier-protein] reductase (n-C16:1) | H+ + NADPH + 3-oxo-cis-palm-9-eoyl-[acyl-carrier protein] <-> NADP + (R)-3-hydroxy-cis-palm-9-eoyl-[acyl-carrier protein] | cytosol | 1.1.1.100 | PPDE01000008_1_96 | -
3-hydroxyacyl-[acyl-carrier-protein] dehydratase (n-C16:1) | (R)-3-hydroxy-cis-palm-9-eoyl-[acyl-carrier protein] -> H2O + trans-3-cis-9-palmitoleoyl-[acyl-carrier protein] | cytosol | 4.2.1.59 | - | -
enoyl-[acyl-carrier-protein] reductase (NADH) (n-C16:1) | H+ + NADH + trans-3-cis-9-palmitoleoyl-[acyl-carrier protein] <-> NAD + Hexadecenoyl-ACP | cytosol | 1.3.1.9 | PPDE01000008_1_87 or PPDE01000008_1_94 | -
3-oxoacyl-[acyl-carrier-protein] synthase (n-C18:1) | H+ + Malonyl-acyl-carrierprotein- + Hexadecenoyl-ACP -> CO2 + ACP + 3-oxo-cis-vacc-11-enoyl-[acyl-carrier protein] | cytosol | 2.3.1.179, 2.3.1.41 | PPDE01000008_1_99 | -
3-oxoacyl-[acyl-carrier-protein] reductase (n-C18:1) | H+ + NADPH + 3-oxo-cis-vacc-11-enoyl-[acyl-carrier protein] <-> NADP + (R)-3-hydroxy-cis-vacc-11-enoyl-[acyl-carrier protein] | cytosol | 1.1.1.100 | PPDE01000008_1_96 | -
3-hydroxyacyl-[acyl-carrier-protein] dehydratase (n-C18:1) | (R)-3-hydroxy-cis-vacc-11-enoyl-[acyl-carrier protein] -> H2O + trans-3-cis-11-vacceoyl-[acyl-carrier protein] | cytosol | 4.2.1.59 | - | -
enoyl-[acyl-carrier-protein] reductase (NADH) (n-C18:1) | H+ + NADH + trans-3-cis-11-vacceoyl-[acyl-carrier protein] <-> NAD + Octadecenoyl-ACP | cytosol | 1.3.1.9 | PPDE01000008_1_87 or PPDE01000008_1_94 | -
b-ketoacyl synthetase (Iso-C14:0) | 12 H+ + 8 NADPH + 4 Malonyl-acyl-carrierprotein- + Iso-C6:0 ACP -> 4 H2O + 4 CO2 + 8 NADP + 4 ACP + Iso-C14:0 ACP | cytosol | 2.3.1.179, 2.3.1.41 | PPDE01000008_1_99 | -
b-ketoacyl synthetase (Iso-C15:0) | 12 H+ + 8 NADPH + 4 Malonyl-acyl-carrierprotein- + Iso-C7:0 ACP -> 4 H2O + 4 CO2 + 8 NADP + 4 ACP + iso-C15:0 ACP | cytosol | 2.3.1.179, 2.3.1.41 | PPDE01000008_1_99 | -
b-ketoacyl synthetase (C15:0) | 15 H+ + 10 NADPH + 5 Malonyl-acyl-carrierprotein- + Fatty Acid (n-C5:0 ACP) -> 5 H2O + 5 CO2 + 10 NADP + 5 ACP + pentadecanoyl-ACP (n-C15:0ACP) | cytosol | 2.3.1.179, 2.3.1.41 | PPDE01000008_1_99 | -
b-ketoacyl synthetase (Iso-C16:0) | 15 H+ + 10 NADPH + 5 Malonyl-acyl-carrierprotein- + Iso-C6:0 ACP -> 5 H2O + 5 CO2 + 10 NADP + 5 ACP + Iso-C16:0 ACP | cytosol | 2.3.1.179, 2.3.1.41 | PPDE01000008_1_99 | -
b-ketoacyl synthetase (C17:0) | 18 H+ + 12 NADPH + 6 Malonyl-acyl-carrierprotein- + Fatty Acid (n-C5:0 ACP) -> 6 H2O + 6 CO2 + 12 NADP + 6 ACP + heptadecanoyl-ACP (n-C17:0ACP) | cytosol | 2.3.1.179, 2.3.1.41 | PPDE01000008_1_99 | -

Genes: PPDE01000008_1_400, PPDE01000008_1_87, PPDE01000008_1_94, PPDE01000008_1_96, PPDE01000008_1_93, PPDE01000008_1_99

Subsystem: 8-amino-7-oxononanoate biosynthesis I